Path2Models BMID000000142559: Retinol metabolism
Organism: Clostridium acidurici (strain ATCC 7906 / DSM 604 / KCTC 5404 / 9a)
2 reactions and 1 gene.
The model assigns no subsystems; reactions are grouped by the KEGG pathway of their KEGG reaction, so a group may be only a fragment of its pathway. Arrows are two-way because the pipeline did not curate directions.

- H(+) + NADH(2-) + retinal ⇌ all-trans-retinol + NAD(+) in the intracellular. retinol:NAD+ oxidoreductase (EC 1.1.1.1, 1.1.1.105), encoded by Curi_c26880.
- H(+) + retinal + NADPH ⇌ all-trans-retinol + NADP(+) in the intracellular. retinol: NADP+ oxidoreductase (EC 1.1.1.-, 1.1.1.105, 1.1.1.300), encoded by Curi_c26880.